Pathway: Metabolic pathways - Glutamicibacter creatinolyticus (part 4 of 7)
KEGG pathway gcr01100
Organism: Glutamicibacter creatinolyticus (Prokaryotes > Bacteria > Actinomycetota > Glutamicibacter)
Projected from a reference pathway through KEGG orthologs, so not all of it need apply to this organism.

Lysine degradation, bacteria, L-lysine => glutarate => succinate/acetyl-CoA (module M00957, partly present)
(11) Acetoacetyl-CoA <=> Acetyl-CoA. Reaction R00238 (GcLGCM259_1273, GcLGCM259_1390, GcLGCM259_1653, GcLGCM259_2093, GcLGCM259_2503, GcLGCM259_2623, GcLGCM259_1761), as in step 28 of module M00087.

Glyoxylate cycle (module M00012, partly present)
(1) Acetyl-CoA + Oxaloacetate <=> Citrate. Reaction R00351 (GcLGCM259_1948, GcLGCM259_0954), as in step 1 of module M00010.
(2) Citrate <=> cis-Aconitate. Reaction R01325 (acnA), as in step 2 of module M00010.
(3) cis-Aconitate <=> Isocitrate. Reaction R01900 (acnA), as in step 2 of module M00010.
(4) Isocitrate <=> Glyoxylate. Isocitrate <=> Succinate + Glyoxylate (R00479, EC 4.1.3.1). Catalysed by isocitrate/methylisocitrate lyase: icl.
(5) Acetyl-CoA + Glyoxylate <=> (S)-Malate. (S)-Malate + CoA <=> Acetyl-CoA + H2O + Glyoxylate (R00472, EC 2.3.3.9). Catalysed by malate synthase: GcLGCM259_0285, GcLGCM259_2807.
(6) (S)-Malate <=> Oxaloacetate. Reaction R00342. No gene is listed for this step.

Purine degradation, xanthine => urea (module M00546, partly present)
(1) Xanthine <=> Urate. Reaction R02103 (xdhA_1, GcLGCM259_1980, GcLGCM259_2529, GcLGCM259_2528, GcLGCM259_1979), as in step 7 of module M00958.
(2) Urate <=> 5-Hydroxyisourate. Urate + Oxygen + H2O <=> 5-Hydroxyisourate + Hydrogen peroxide (R02106, EC 1.7.3.3). Catalysed by urate oxidase: GcLGCM259_2798.
(3) 5-Hydroxyisourate <=> 5-Hydroxy-2-oxo-4-ureido-2,5-dihydro-1H-imidazole-5-carboxylate. 5-Hydroxyisourate + H2O <=> 5-Hydroxy-2-oxo-4-ureido-2,5-dihydro-1H-imidazole-5-carboxylate (R06601, EC 3.5.2.17). Catalysed by 5-hydroxyisourate hydrolase: GcLGCM259_2797.
(4) 5-Hydroxy-2-oxo-4-ureido-2,5-dihydro-1H-imidazole-5-carboxylate <=> (S)-Allantoin. 5-Hydroxy-2-oxo-4-ureido-2,5-dihydro-1H-imidazole-5-carboxylate <=> (S)-Allantoin + CO2 (R06604, EC 4.1.1.97). Catalysed by 2-oxo-4-hydroxy-4-carboxy-5-ureidoimidazoline decarboxylase: GcLGCM259_2796.
(5) (S)-Allantoin <=> Allantoate. (S)-Allantoin + H2O <=> Allantoate (R02425, EC 3.5.2.5). Catalysed by allantoinase: allB (GcLGCM259_2697).
(6) Allantoate <=> Urea. Reaction R02422. No gene is listed for this step.

NAD biosynthesis, tryptophan => quinolinate => NAD (module M00912, partly present)
(1) L-Tryptophan <=> L-Formylkynurenine. L-Tryptophan + Oxygen <=> L-Formylkynurenine (R00678, EC 1.13.11.11). Catalysed by tryptophan 2,3-dioxygenase: kynA (GcLGCM259_0518).
(2) L-Formylkynurenine <=> L-Kynurenine. Reaction R01959. No gene is listed for this step.
(3) L-Kynurenine <=> 3-Hydroxy-L-kynurenine. Reaction R01960. No gene is listed for this step.
(4) 3-Hydroxy-L-kynurenine <=> 3-Hydroxyanthranilate. 3-Hydroxy-L-kynurenine + H2O <=> 3-Hydroxyanthranilate + L-Alanine (R02668, EC 3.7.1.3). Catalysed by kynureninase: kynU (GcLGCM259_0194).
(5) 3-Hydroxyanthranilate <=> 2-Amino-3-carboxymuconate semialdehyde. Reaction R02665. No gene is listed for this step.
(6) 2-Amino-3-carboxymuconate semialdehyde <=> Quinolinate. Quinolinate + H2O <=> 2-Amino-3-carboxymuconate semialdehyde (R04293). Non-enzymatic.
(7) Quinolinate <=> Nicotinate D-ribonucleotide. Reaction R03348 (nadC), as in step 3 of module M00115.
(8) Nicotinate D-ribonucleotide <=> Deamino-NAD+. Reaction R03005 (nadD), as in step 4 of module M00115.
(9) Deamino-NAD+ <=> NAD+. Reaction R00189 (nadE), as in step 5 of module M00115.

Thiamine biosynthesis, prokaryotes, AIR (+ DXP/glycine) => TMP/TPP (module M00895, partly present)
(1) Sulfur-carrier protein <=> Adenylyl-[sulfur-carrier protein]. Reaction R07459. No gene is listed for this step.
(2) Adenylyl-[sulfur-carrier protein] <=> Thiocarboxy-[sulfur-carrier protein]. Reaction R07461. No gene is listed for this step.
(3) New starting compound: Glycine <=> Iminoglycine. Glycine + Oxygen <=> Iminoglycine + Hydrogen peroxide (R07463, EC 1.4.3.19). Catalysed by glycine oxidase: GcLGCM259_1960.
(4) 1-Deoxy-D-xylulose 5-phosphate + Iminoglycine + Thiocarboxy-[sulfur-carrier protein] <=> 2-[(2R,5Z)-2-Carboxy-4-methylthiazol-5(2H)-ylidene]ethyl phosphate. 1-Deoxy-D-xylulose 5-phosphate + Iminoglycine + Thiocarboxy-[sulfur-carrier protein] <=> 2-[(2R,5Z)-2-Carboxy-4-methylthiazol-5(2H)-ylidene]ethyl phosphate + Sulfur-carrier protein + 2 H2O (R10247, EC 2.8.1.10). Catalysed by thiazole synthase: thiG (GcLGCM259_1958).
(5) 2-[(2R,5Z)-2-Carboxy-4-methylthiazol-5(2H)-ylidene]ethyl phosphate <=> 2-(2-Carboxy-4-methylthiazol-5-yl)ethyl phosphate. Reaction R09977. No gene is listed for this step.
(6) New starting compound: Aminoimidazole ribotide <=> 4-Amino-2-methyl-5-(phosphooxymethyl)pyrimidine. Reaction R03472. No gene is listed for this step.
(7) 4-Amino-2-methyl-5-(phosphooxymethyl)pyrimidine <=> 4-Amino-5-hydroxymethyl-2-methylpyrimidine diphosphate. Reaction R04509 (thiD), as in step 3 of module M00899.
(8) 4-Amino-5-hydroxymethyl-2-methylpyrimidine diphosphate + 2-(2-Carboxy-4-methylthiazol-5-yl)ethyl phosphate <=> Thiamin monophosphate. 4-Amino-5-hydroxymethyl-2-methylpyrimidine diphosphate + 2-(2-Carboxy-4-methylthiazol-5-yl)ethyl phosphate <=> Thiamin monophosphate + Diphosphate + CO2 (R10712, EC 2.5.1.3). Catalysed by thiamine-phosphate pyrophosphorylase: thiE.
(9) Thiamin monophosphate <=> Thiamin diphosphate. ATP + Thiamin monophosphate <=> ADP + Thiamin diphosphate (R00617, EC 2.7.4.16). Catalysed by thiamine-monophosphate kinase: thiL (GcLGCM259_1215).

ADP-LDmanHep biosynthesis, sedoheptulose-7P => ADP-LDmanHep (module M00064, partly present)
(1) Sedoheptulose 7-phosphate <=> D-glycero-beta-D-manno-Heptose 7-phosphate (R05645, EC 5.3.1.28). Catalysed by D-sedoheptulose 7-phosphate isomerase: gmhA1 (GcLGCM259_2539).
(2) D-glycero-beta-D-manno-Heptose 7-phosphate <=> D-glycero-beta-D-manno-Heptose 1,7-bisphosphate. ATP + D-glycero-beta-D-manno-Heptose 7-phosphate <=> ADP + D-glycero-beta-D-manno-Heptose 1,7-bisphosphate (R05646, EC 2.7.1.167). Catalysed by D-beta-D-heptose 7-phosphate kinase / D-beta-D-heptose 1-phosphate adenosyltransferase: GcLGCM259_2540, GcLGCM259_2545.
(3) D-glycero-beta-D-manno-Heptose 1,7-bisphosphate <=> D-glycero-beta-D-manno-Heptose 1-phosphate. D-glycero-beta-D-manno-Heptose 1,7-bisphosphate + H2O <=> D-glycero-beta-D-manno-Heptose 1-phosphate + Orthophosphate (R05647, EC 3.1.3.82). Catalysed by D-glycero-D-manno-heptose 1,7-bisphosphate phosphatase: GcLGCM259_2535.
(4) D-glycero-beta-D-manno-Heptose 1-phosphate <=> ADP-D-glycero-beta-D-manno-heptose. ATP + D-glycero-beta-D-manno-Heptose 1-phosphate <=> Diphosphate + ADP-D-glycero-beta-D-manno-heptose (R05644, EC 2.7.7.70). Catalysed by D-beta-D-heptose 7-phosphate kinase / D-beta-D-heptose 1-phosphate adenosyltransferase: GcLGCM259_2540, GcLGCM259_2545.
(5) ADP-D-glycero-beta-D-manno-heptose <=> ADP-L-glycero-beta-D-manno-heptose. Reaction R05176. No gene is listed for this step.

Pantothenate biosynthesis, valine/L-aspartate => pantothenate (module M00119, partly present)
(1) L-Valine <=> 3-Methyl-2-oxobutanoic acid. Reaction R01214 (GcLGCM259_1203), as in step 5 of module M00019.
(2) 3-Methyl-2-oxobutanoic acid <=> 2-Dehydropantoate. 5,10-Methylenetetrahydrofolate + 3-Methyl-2-oxobutanoic acid + H2O <=> Tetrahydrofolate + 2-Dehydropantoate (R01226, EC 2.1.2.11). Catalysed by 3-methyl-2-oxobutanoate hydroxymethyltransferase: GcLGCM259_1827.
(3) 2-Dehydropantoate <=> (R)-Pantoate. Reaction R02472. No gene is listed for this step.
(4) New starting compound: L-Aspartate <=> beta-Alanine. L-Aspartate <=> beta-Alanine + CO2 (R00489, EC 4.1.1.11). Catalysed by aspartate 1-decarboxylase: panD (GcLGCM259_2382).
(5) (R)-Pantoate + beta-Alanine <=> Pantothenate. ATP + (R)-Pantoate + beta-Alanine <=> AMP + Diphosphate + Pantothenate (R02473, EC 6.3.2.1). Catalysed by pantoate--beta-alanine ligase: panC (GcLGCM259_0092).

Fatty acid biosynthesis, initiation (module M00082, partly present)
(1) Acetyl-CoA <=> Malonyl-CoA. ATP + Acetyl-CoA + HCO3- <=> ADP + Orthophosphate + Malonyl-CoA (R00742, EC 6.4.1.2). Catalysed by acetyl-CoA/propionyl-CoA/long-chain acyl-CoA carboxylase, biotin carboxylase, biotin carboxyl carrier protein: GcLGCM259_0659.
(2) Malonyl-CoA <=> Malonyl-[acyl-carrier protein]. Malonyl-CoA + Acyl-carrier protein <=> CoA + Malonyl-[acyl-carrier protein] (R01626, EC 2.3.1.39). Catalysed by [acyl-carrier-protein] S-malonyltransferase: GcLGCM259_1301.
(3) From the substrate of step 1: Acetyl-CoA <=> Acetyl-[acyl-carrier protein]. Reaction R01624. No gene is listed for this step.
(4) Acetyl-[acyl-carrier protein] + Malonyl-[acyl-carrier protein] <=> Acetoacetyl-[acp]. Acetyl-[acyl-carrier protein] + Malonyl-[acyl-carrier protein] <=> Acetoacetyl-[acp] + CO2 + Acyl-carrier protein (R04355, EC 2.3.1.179). Catalysed by 3-oxoacyl-[acyl-carrier-protein] synthase II: fabF (GcLGCM259_1298), GcLGCM259_1773.
  Alternative to steps 3-4: Acetyl-CoA + Malonyl-[acyl-carrier protein] <=> Acetoacetyl-[acp]. Acetyl-CoA + Malonyl-[acyl-carrier protein] <=> Acetoacetyl-[acp] + CoA + CO2 (R10707, EC 2.3.1.180). Catalysed by 3-oxoacyl-[acyl-carrier-protein] synthase III: fabH_2 (GcLGCM259_1300), GcLGCM259_2508.

Molybdenum cofactor biosynthesis, GTP => molybdenum cofactor (module M00880, partly present)
(1) GTP <=> (8S)-3',8-Cyclo-7,8-dihydroguanosine 5'-triphosphate. GTP + S-Adenosyl-L-methionine + Reduced acceptor <=> (8S)-3',8-Cyclo-7,8-dihydroguanosine 5'-triphosphate + 5'-Deoxyadenosine + L-Methionine + Acceptor (R09394, EC 4.1.99.22). Catalysed by GTP 3',8-cyclase: moaA (GcLGCM259_0358).
(2) (8S)-3',8-Cyclo-7,8-dihydroguanosine 5'-triphosphate <=> Precursor Z. (8S)-3',8-Cyclo-7,8-dihydroguanosine 5'-triphosphate + H2O <=> Precursor Z + Diphosphate (R11372, EC 4.6.1.17). Catalysed by cyclic pyranopterin monophosphate synthase: moaC (GcLGCM259_0351).
(3) Precursor Z <=> Molybdopterin. Precursor Z + 2 Thiocarboxy-[sulfur-carrier protein] <=> Molybdopterin + 2 Sulfur-carrier protein (R09395, EC 2.8.1.12). Catalysed by molybdopterin synthase catalytic subunit: moaE1 (GcLGCM259_0355).
(4) Molybdopterin <=> Adenylated molybdopterin. Reaction R09726. No gene is listed for this step.
(5) Adenylated molybdopterin <=> Molybdoenzyme molybdenum cofactor. Adenylated molybdopterin + Molybdate <=> Molybdoenzyme molybdenum cofactor + AMP + H2O (R09735, EC 2.10.1.1). Catalysed by molybdopterin molybdotransferase: moeA_1 (GcLGCM259_0352), moeA_2 (GcLGCM259_0367).

Phenylalanine biosynthesis, chorismate => phenylpyruvate => phenylalanine (module M00024, partly present)
(1) Chorismate <=> Prephenate (R01715, EC 5.4.99.5). Catalysed by chorismate mutase: GcLGCM259_1873.
(2) Prephenate <=> Phenylpyruvate. Prephenate <=> Phenylpyruvate + H2O + CO2 (R01373, EC 4.2.1.51, 4.2.1.91). Catalysed by cyclohexadienyl dehydratase: pheC (GcLGCM259_1262); prephenate dehydratase: pheA (GcLGCM259_0061).
(3) Phenylpyruvate <=> L-Phenylalanine. L-Phenylalanine + 2-Oxoglutarate <=> Phenylpyruvate + L-Glutamate (R00694, EC 2.6.1.1, 2.6.1.9). Catalysed by aspartate aminotransferase: GcLGCM259_2104; histidinol-phosphate aminotransferase: hisC_1, hisC, GcLGCM259_2521.

Tyrosine biosynthesis, chorismate => HPP => tyrosine (module M00025, partly present)
(1) Chorismate <=> Prephenate. Reaction R01715 (GcLGCM259_1873), as in step 1 of module M00024.
(2) Prephenate <=> 3-(4-Hydroxyphenyl)pyruvate. Prephenate + NAD+ <=> 3-(4-Hydroxyphenyl)pyruvate + CO2 + NADH + H+ (R01728, EC 1.3.1.12). Catalysed by prephenate dehydrogenase: GcLGCM259_0966.
(3) 3-(4-Hydroxyphenyl)pyruvate <=> L-Tyrosine. L-Tyrosine + 2-Oxoglutarate <=> 3-(4-Hydroxyphenyl)pyruvate + L-Glutamate (R00734, EC 2.6.1.1, 2.6.1.9). Catalysed by aspartate aminotransferase: GcLGCM259_2104; histidinol-phosphate aminotransferase: hisC_1, hisC, GcLGCM259_2521.

GABA (gamma-Aminobutyrate) shunt (module M00027, partly present)
(1) L-Glutamate <=> 4-Aminobutanoate. Reaction R00261. No gene is listed for this step.
(2) 4-Aminobutanoate <=> Succinate semialdehyde. 4-Aminobutanoate + 2-Oxoglutarate <=> Succinate semialdehyde + L-Glutamate (R01648, EC 2.6.1.19). Catalysed by 4-aminobutyrate aminotransferase / (S)-3-amino-2-methylpropionate transaminase / 5-aminovalerate transaminase: GcLGCM259_0487, gabT.
(3) Succinate semialdehyde <=> Succinate. Succinate semialdehyde + NAD+ + H2O <=> Succinate + NADH + H+ (R00713, EC 1.2.1.16). Catalysed by succinate-semialdehyde dehydrogenase / glutarate-semialdehyde dehydrogenase: GcLGCM259_0627, GcLGCM259_2370, GcLGCM259_2654, GcLGCM259_2659, GcLGCM259_2819. Alternatively: Succinate semialdehyde + NADP+ + H2O <=> Succinate + NADPH + H+ (R00714, EC 1.2.1.16, 1.2.1.79). Catalysed by succinate-semialdehyde dehydrogenase / glutarate-semialdehyde dehydrogenase: GcLGCM259_0627, GcLGCM259_2370, GcLGCM259_2654, GcLGCM259_2659, GcLGCM259_2819.

Methionine degradation (module M00035, partly present)
(1) L-Methionine <=> S-Adenosyl-L-methionine. Orthophosphate + Diphosphate + S-Adenosyl-L-methionine <=> ATP + L-Methionine + H2O (R00177, EC 2.5.1.6). Catalysed by S-adenosylmethionine synthetase: metK (GcLGCM259_1476).
(2) S-Adenosyl-L-methionine <=> S-Adenosyl-L-homocysteine. Reaction R04858. No gene is listed for this step.
(3) S-Adenosyl-L-homocysteine <=> L-Homocysteine. S-Adenosyl-L-homocysteine + H2O <=> Adenosine + L-Homocysteine (R00192, EC 3.13.2.1). Catalysed by adenosylhomocysteinase: ahcY (GcLGCM259_0621).
(4) L-Serine + L-Homocysteine <=> L-Cystathionine. L-Serine + L-Homocysteine <=> L-Cystathionine + H2O (R01290, EC 4.2.1.22). Catalysed by cystathionine beta-synthase: cbs (GcLGCM259_2139).

Assimilatory sulfate reduction, sulfate => H2S (module M00176, partly present)
(1) Sulfate <=> Adenylyl sulfate. ATP + Sulfate <=> Diphosphate + Adenylyl sulfate (R00529, EC 2.7.7.4). Catalysed by sulfate adenylyltransferase subunit 1: cysN (GcLGCM259_1188), GcLGCM259_1617; sulfate adenylyltransferase subunit 2: GcLGCM259_1187, GcLGCM259_1618; sulfate adenylyltransferase: cysC (GcLGCM259_1185).
(2) Adenylyl sulfate <=> 3'-Phosphoadenylyl sulfate. Reaction R00509. No gene is listed for this step.
(3) 3'-Phosphoadenylyl sulfate <=> Sulfite. Thioredoxin + 3'-Phosphoadenylyl sulfate <=> Thioredoxin disulfide + Sulfite + Adenosine 3',5'-bisphosphate (R02021, EC 1.8.4.8). Catalysed by phosphoadenosine phosphosulfate reductase: GcLGCM259_1619.
(4) Sulfite <=> Hydrogen sulfide. Hydrogen sulfide + 6 Oxidized ferredoxin + 3 H2O <=> Sulfite + 6 Reduced ferredoxin + 6 H+ (R00859, EC 1.8.7.1). Catalysed by sulfite reductase (ferredoxin): sir (GcLGCM259_1620).

Denitrification, nitrate => nitrogen (module M00529, partly present)
(1) Nitrate <=> Nitrite. Nitrite + Acceptor + H2O <=> Nitrate + Reduced acceptor (R00798, EC 1.7.99.-). Catalysed by nitrate reductase / nitrite oxidoreductase, alpha subunit: GcLGCM259_0365; nitrate reductase / nitrite oxidoreductase, beta subunit: narH (GcLGCM259_0364); nitrate reductase gamma subunit: GcLGCM259_0362.
(2) Nitrite <=> Nitric oxide. Nitric oxide + H2O + Ferricytochrome c <=> Nitrite + Ferrocytochrome c + H+ (R00783, EC 1.7.2.1). Catalysed by nitrite reductase (NO-forming): aniA (GcLGCM259_1878). Alternatively: Nitric oxide + H2O + Oxidized azurin <=> Nitrite + Reduced azurin + H+ (R00785, EC 1.7.2.1). Catalysed by nitrite reductase (NO-forming): aniA.
(3) Nitric oxide <=> Nitrous oxide. Reaction R00294. No gene is listed for this step.
(4) Nitrous oxide <=> Nitrogen. Reaction R02804. No gene is listed for this step.

Isoleucine biosynthesis, pyruvate => 2-oxobutanoate (module M00535, partly present)
(1) Pyruvate <=> (R)-2-Methylmalate. Reaction R07399. No gene is listed for this step.
(2) (R)-2-Methylmalate <=> 2-Methylmaleate. (R)-2-Methylmalate <=> 2-Methylmaleate + H2O (R03896, EC 4.2.1.35). Catalysed by 3-isopropylmalate/(R)-2-methylmalate dehydratase large subunit: leuC; 3-isopropylmalate/(R)-2-methylmalate dehydratase small subunit: leuD.
(3) 2-Methylmaleate <=> D-erythro-3-Methylmalate. 2-Methylmaleate + H2O <=> D-erythro-3-Methylmalate (R03898, EC 4.2.1.35). Catalysed by 3-isopropylmalate/(R)-2-methylmalate dehydratase large subunit: leuC; 3-isopropylmalate/(R)-2-methylmalate dehydratase small subunit: leuD.
(4) D-erythro-3-Methylmalate <=> 2-Oxobutanoate. 2-Oxobutanoate + CO2 + NADH + H+ <=> D-erythro-3-Methylmalate + NAD+ (R00994, EC 1.1.1.85). Catalysed by 3-isopropylmalate dehydrogenase: leuB.

Acylglycerol degradation (module M00098, partly present)
(1) Triacylglycerol <=> 1,2-Diacyl-sn-glycerol. Triacylglycerol + H2O <=> 1,2-Diacyl-sn-glycerol + Fatty acid (R02250, EC 3.1.1.3). Catalysed by triacylglycerol lipase: GcLGCM259_0664.
(2) 1,2-Diacyl-sn-glycerol <=> 1-Acylglycerol. 1,2-Diacyl-sn-glycerol + H2O <=> 1-Acylglycerol + Fatty acid (R02687, EC 3.1.1.3). Catalysed by triacylglycerol lipase: GcLGCM259_0664.
(3) 1-Acylglycerol <=> Glycerol. Reaction R01351. No gene is listed for this step.

GDP-DDmanHep biosynthesis, sedoheptulose-7P => GDP-DDmanHep (module M01028, partly present)
(1) Sedoheptulose 7-phosphate <=> D-glycero-alpha-D-manno-Heptose 7-phosphate (R09769, EC 5.3.1.28). Catalysed by D-sedoheptulose 7-phosphate isomerase: gmhA1.
(2) D-glycero-alpha-D-manno-Heptose 7-phosphate <=> D-glycero-alpha-D-manno-Heptose 1,7-bisphosphate. Reaction R09770. No gene is listed for this step.
(3) D-glycero-alpha-D-manno-Heptose 1,7-bisphosphate <=> D-glycero-alpha-D-manno-Heptose 1-phosphate. D-glycero-alpha-D-manno-Heptose 1,7-bisphosphate + H2O <=> D-glycero-alpha-D-manno-Heptose 1-phosphate + Orthophosphate (R09771, EC 3.1.3.83). Catalysed by D-glycero-D-manno-heptose 1,7-bisphosphate phosphatase: GcLGCM259_2535.
(4) D-glycero-alpha-D-manno-Heptose 1-phosphate <=> GDP-D-glycero-alpha-D-manno-heptose. Reaction R09772. No gene is listed for this step.

Further reactions
  Acetoacetyl-[acp] <=> (3R)-3-Hydroxybutanoyl-[acyl-carrier protein]. (3R)-3-Hydroxybutanoyl-[acyl-carrier protein] + NADP+ <=> Acetoacetyl-[acp] + NADPH + H+ (R04533, EC 1.1.1.100). Catalysed by 3-oxoacyl-[acyl-carrier protein] reductase: ped (GcLGCM259_0243), GcLGCM259_1376, GcLGCM259_1391, GcLGCM259_2624.
  Butyryl-[acp] + Malonyl-[acyl-carrier protein] <=> 3-Oxohexanoyl-[acp]. Butyryl-[acp] + Malonyl-[acyl-carrier protein] <=> 3-Oxohexanoyl-[acp] + CO2 + Acyl-carrier protein (R04952, EC 2.3.1.179). Catalysed by 3-oxoacyl-[acyl-carrier-protein] synthase II: fabF, GcLGCM259_1773.
  3-Oxohexanoyl-[acp] <=> (3R)-3-Hydroxyhexanoyl-[acyl-carrier protein]. (3R)-3-Hydroxyhexanoyl-[acyl-carrier protein] + NADP+ <=> 3-Oxohexanoyl-[acp] + NADPH + H+ (R04953, EC 1.1.1.100). Catalysed by 3-oxoacyl-[acyl-carrier protein] reductase: ped, GcLGCM259_1376, GcLGCM259_1391, GcLGCM259_2624.
  Hexanoyl-[acp] + Malonyl-[acyl-carrier protein] <=> 3-Oxooctanoyl-[acp]. Hexanoyl-[acp] + Malonyl-[acyl-carrier protein] <=> 3-Oxooctanoyl-[acp] + CO2 + Acyl-carrier protein (R04957, EC 2.3.1.179). Catalysed by 3-oxoacyl-[acyl-carrier-protein] synthase II: fabF, GcLGCM259_1773.
  3-Oxooctanoyl-[acp] <=> (3R)-3-Hydroxyoctanoyl-[acyl-carrier protein]. (3R)-3-Hydroxyoctanoyl-[acyl-carrier protein] + NADP+ <=> 3-Oxooctanoyl-[acp] + NADPH + H+ (R04536, EC 1.1.1.100). Catalysed by 3-oxoacyl-[acyl-carrier protein] reductase: ped, GcLGCM259_1376, GcLGCM259_1391, GcLGCM259_2624.
  Octanoyl-[acp] + Malonyl-[acyl-carrier protein] <=> 3-Oxodecanoyl-[acp]. Octanoyl-[acp] + Malonyl-[acyl-carrier protein] <=> 3-Oxodecanoyl-[acp] + CO2 + Acyl-carrier protein (R04960, EC 2.3.1.179). Catalysed by 3-oxoacyl-[acyl-carrier-protein] synthase II: fabF, GcLGCM259_1773.
  3-Oxodecanoyl-[acp] <=> (3R)-3-Hydroxydecanoyl-[acyl-carrier protein]. (3R)-3-Hydroxydecanoyl-[acyl-carrier protein] + NADP+ <=> 3-Oxodecanoyl-[acp] + NADPH (R04534, EC 1.1.1.100). Catalysed by 3-oxoacyl-[acyl-carrier protein] reductase: ped, GcLGCM259_1376, GcLGCM259_1391, GcLGCM259_2624.
  Decanoyl-[acp] + Malonyl-[acyl-carrier protein] <=> 3-Oxododecanoyl-[acp]. Decanoyl-[acp] + Malonyl-[acyl-carrier protein] <=> 3-Oxododecanoyl-[acp] + CO2 + Acyl-carrier protein (R04963, EC 2.3.1.179). Catalysed by 3-oxoacyl-[acyl-carrier-protein] synthase II: fabF, GcLGCM259_1773.
  3-Oxododecanoyl-[acp] <=> (3R)-3-Hydroxydodecanoyl-[acyl-carrier protein]. (3R)-3-Hydroxydodecanoyl-[acyl-carrier protein] + NADP+ <=> 3-Oxododecanoyl-[acp] + NADPH + H+ (R04964, EC 1.1.1.100). Catalysed by 3-oxoacyl-[acyl-carrier protein] reductase: ped, GcLGCM259_1376, GcLGCM259_1391, GcLGCM259_2624.
  Dodecanoyl-[acyl-carrier protein] + Malonyl-[acyl-carrier protein] <=> 3-Oxotetradecanoyl-[acp]. Dodecanoyl-[acyl-carrier protein] + Malonyl-[acyl-carrier protein] <=> 3-Oxotetradecanoyl-[acp] + CO2 + Acyl-carrier protein (R04726, EC 2.3.1.179). Catalysed by 3-oxoacyl-[acyl-carrier-protein] synthase II: fabF, GcLGCM259_1773.
  3-Oxotetradecanoyl-[acp] <=> (3R)-3-Hydroxytetradecanoyl-[acyl-carrier protein]. (3R)-3-Hydroxytetradecanoyl-[acyl-carrier protein] + NADP+ <=> 3-Oxotetradecanoyl-[acp] + NADPH + H+ (R04566, EC 1.1.1.100). Catalysed by 3-oxoacyl-[acyl-carrier protein] reductase: ped, GcLGCM259_1376, GcLGCM259_1391, GcLGCM259_2624.
  Tetradecanoyl-[acp] + Malonyl-[acyl-carrier protein] <=> 3-Oxohexadecanoyl-[acp]. Tetradecanoyl-[acp] + Malonyl-[acyl-carrier protein] <=> 3-Oxohexadecanoyl-[acp] + CO2 + Acyl-carrier protein (R04968, EC 2.3.1.179). Catalysed by 3-oxoacyl-[acyl-carrier-protein] synthase II: fabF, GcLGCM259_1773.
  3-Oxohexadecanoyl-[acp] <=> (3R)-3-Hydroxypalmitoyl-[acyl-carrier protein]. (3R)-3-Hydroxypalmitoyl-[acyl-carrier protein] + NADP+ <=> 3-Oxohexadecanoyl-[acp] + NADPH + H+ (R04543, EC 1.1.1.100). Catalysed by 3-oxoacyl-[acyl-carrier protein] reductase: ped, GcLGCM259_1376, GcLGCM259_1391, GcLGCM259_2624.
  3-Oxopropanoate <=> 3-Hydroxypropanoate. 3-Hydroxypropanoate + NADP+ <=> 3-Oxopropanoate + NADPH + H+ (R09289, EC 1.1.1.-). Catalysed by 3-hydroxypropanoate dehydrogenase: GcLGCM259_0303.
  Propanoyl-CoA <=> (S)-Methylmalonyl-CoA. ATP + Propanoyl-CoA + HCO3- <=> ADP + Orthophosphate + (S)-Methylmalonyl-CoA (R01859, EC 6.4.1.3). Catalysed by acetyl-CoA/propionyl-CoA/long-chain acyl-CoA carboxylase, biotin carboxylase, biotin carboxyl carrier protein: GcLGCM259_0659; propionyl-CoA/long-chain acyl-CoA carboxylase carboxyl transferase subunit: GcLGCM259_0675.
  Catechol <=> 2-Hydroxymuconate semialdehyde. Catechol + Oxygen <=> 2-Hydroxymuconate semialdehyde (R00816, EC 1.13.11.2). Catalysed by catechol 2,3-dioxygenase: GcLGCM259_1270.
  4-Methylcatechol <=> 2-Hydroxy-5-methyl-cis,cis-muconic semialdehyde. 4-Methylcatechol + Oxygen <=> 2-Hydroxy-5-methyl-cis,cis-muconic semialdehyde (R05295, EC 1.13.11.2). Catalysed by catechol 2,3-dioxygenase: GcLGCM259_1270.
  OPC8-CoA <=> trans-2-Enoyl-OPC8-CoA. OPC8-CoA + FAD <=> trans-2-Enoyl-OPC8-CoA + FADH2 (R07888, EC 1.3.3.6). Catalysed by acyl-CoA oxidase: GcLGCM259_1388.
  3-Oxo-OPC8-CoA <=> OPC6-CoA. OPC6-CoA + Acetyl-CoA <=> CoA + 3-Oxo-OPC8-CoA (R07891, EC 2.3.1.16). Catalysed by acetyl-CoA acyltransferase: GcLGCM259_1761.
  OPC6-CoA <=> trans-2-Enoyl-OPC6-CoA. OPC6-CoA + FAD <=> trans-2-Enoyl-OPC6-CoA + FADH2 (R07892, EC 1.3.3.6). Catalysed by acyl-CoA oxidase: GcLGCM259_1388.
  3-Oxo-OPC6-CoA <=> OPC4-CoA. OPC4-CoA + Acetyl-CoA <=> CoA + 3-Oxo-OPC6-CoA (R07895, EC 2.3.1.16). Catalysed by acetyl-CoA acyltransferase: GcLGCM259_1761.
  OPC4-CoA <=> trans-2-Enoyl-OPC4-CoA. OPC4-CoA + FAD <=> trans-2-Enoyl-OPC4-CoA + FADH2 (R07896, EC 1.3.3.6). Catalysed by acyl-CoA oxidase: GcLGCM259_1388.
  3-Oxo-OPC4-CoA <=> (+)-7-Isojasmonic acid CoA. (+)-7-Isojasmonic acid CoA + Acetyl-CoA <=> CoA + 3-Oxo-OPC4-CoA (R07899, EC 2.3.1.16). Catalysed by acetyl-CoA acyltransferase: GcLGCM259_1761.
  Pyruvate <=> Oxaloacetate. ATP + Pyruvate + HCO3- <=> ADP + Orthophosphate + Oxaloacetate (R00344, EC 6.4.1.1). Catalysed by pyruvate carboxylase: GcLGCM259_0979.
  2-Oxoglutarate <=> L-Glutamate. L-Glutamate + NADP+ + H2O <=> 2-Oxoglutarate + Ammonia + NADPH + H+ (R00248, EC 1.4.1.13, 1.4.1.4). Catalysed by glutamate dehydrogenase (NADP+): GcLGCM259_2212; glutamate synthase (NADPH) large chain: GcLGCM259_1719; glutamate synthase (NADPH) small chain: gltB_1 (GcLGCM259_1718).
  D-Erythrose 4-phosphate + Glycerone phosphate <=> Sedoheptulose 1,7-bisphosphate. Sedoheptulose 1,7-bisphosphate <=> Glycerone phosphate + D-Erythrose 4-phosphate (R01829, EC 4.1.2.13). Catalysed by fructose-bisphosphate aldolase, class II: fba, GcLGCM259_0707.
  5'-Methylthioadenosine <=> 5-Methylthio-D-ribose. 5'-Methylthioadenosine + H2O <=> Adenine + 5-Methylthio-D-ribose (R01401, EC 3.2.2.9). Catalysed by adenosylhomocysteine nucleosidase: GcLGCM259_0869.
  5'-Methylthioadenosine <=> S-Methyl-5-thio-D-ribose 1-phosphate. 5'-Methylthioadenosine + Orthophosphate <=> Adenine + S-Methyl-5-thio-D-ribose 1-phosphate (R01402, EC 2.4.2.28). Catalysed by purine-nucleoside/S-methyl-5'-thioadenosine phosphorylase / adenosine deaminase: yfiH.
  Uroporphyrinogen III <=> Precorrin 2. 2 S-Adenosyl-L-methionine + Uroporphyrinogen III <=> 2 S-Adenosyl-L-homocysteine + Precorrin 2 (R03194, EC 2.1.1.107). Catalysed by uroporphyrin-III C-methyltransferase: cobA (GcLGCM259_1613).
  Geranylgeranyl diphosphate <=> Prephytoene diphosphate. 2 Geranylgeranyl diphosphate <=> Diphosphate + Prephytoene diphosphate (R02065, EC 2.5.1.32). Catalysed by 15-cis-phytoene synthase: GcLGCM259_1144.
  Prephytoene diphosphate <=> 15-cis-Phytoene. Prephytoene diphosphate <=> Diphosphate + 15-cis-Phytoene (R04218, EC 2.5.1.32). Catalysed by 15-cis-phytoene synthase: GcLGCM259_1144.
  Dolichyl phosphate D-mannose + [Protein]-L-serine <=> (Man)1 (Ser/Thr)1. Dolichyl phosphate D-mannose + [Protein]-L-serine <=> Dolichyl phosphate + G13027 (R07620, EC 2.4.1.109). Catalysed by dolichyl-phosphate-mannose-protein mannosyltransferase: GcLGCM259_0625.
  L-2-Aminoadipate <=> 2-Oxoadipate. L-2-Aminoadipate + 2-Oxoglutarate <=> 2-Oxoadipate + L-Glutamate (R01939, EC 2.6.1.39). Catalysed by 2-aminoadipate transaminase: GcLGCM259_2460, GcLGCM259_2826.
  Hydrogenobyrinate a,c diamide <=> Cob(II)yrinate a,c diamide. Hydrogenobyrinate a,c diamide + Cobalt ion + ATP + H2O <=> Cob(II)yrinate a,c diamide + Orthophosphate + ADP + H+ (R05227, EC 6.6.1.2). Catalysed by cobaltochelatase CobS: cobS (GcLGCM259_0295); cobaltochelatase CobT: cobT (GcLGCM259_0294).
  D-Glycerate <=> 2-Phospho-D-glycerate. D-Glycerate + ATP <=> 2-Phospho-D-glycerate + ADP (R08572, EC 2.7.1.165). Catalysed by glycerate 2-kinase: glxK (GcLGCM259_0866), garK (GcLGCM259_2698).
  Malonyl-[acp] methyl ester <=> 3-Ketoglutaryl-[acp] methyl ester. Malonyl-[acp] methyl ester + Malonyl-[acyl-carrier protein] <=> 3-Ketoglutaryl-[acp] methyl ester + CO2 + Acyl-carrier protein (R10115, EC 2.3.1.179). Catalysed by 3-oxoacyl-[acyl-carrier-protein] synthase II: fabF, GcLGCM259_1773.
  3-Ketoglutaryl-[acp] methyl ester <=> 3-Hydroxyglutaryl-[acp] methyl ester. 3-Ketoglutaryl-[acp] methyl ester + NADPH + H+ <=> 3-Hydroxyglutaryl-[acp] methyl ester + NADP+ (R10116, EC 1.1.1.100). Catalysed by 3-oxoacyl-[acyl-carrier protein] reductase: ped, GcLGCM259_1376, GcLGCM259_1391, GcLGCM259_2624.
  Glutaryl-[acp] methyl ester <=> 3-Ketopimeloyl-[acp] methyl ester. Glutaryl-[acp] methyl ester + Malonyl-[acyl-carrier protein] <=> 3-Ketopimeloyl-[acp] methyl ester + CO2 + Acyl-carrier protein (R10119, EC 2.3.1.179). Catalysed by 3-oxoacyl-[acyl-carrier-protein] synthase II: fabF, GcLGCM259_1773.
  3-Ketopimeloyl-[acp] methyl ester <=> 3-Hydroxypimeloyl-[acp] methyl ester. 3-Ketopimeloyl-[acp] methyl ester + NADPH + H+ <=> 3-Hydroxypimeloyl-[acp] methyl ester + NADP+ (R10120, EC 1.1.1.100). Catalysed by 3-oxoacyl-[acyl-carrier protein] reductase: ped, GcLGCM259_1376, GcLGCM259_1391, GcLGCM259_2624.
  2-Methoxy-6-all-trans-polyprenyl-1,4-benzoquinol <=> 5-Methoxy-2-methyl-3-(all-trans-polyprenyl)benzene-1,4-diol. S-Adenosyl-L-methionine + 2-Methoxy-6-all-trans-polyprenyl-1,4-benzoquinol <=> S-Adenosyl-L-homocysteine + 5-Methoxy-2-methyl-3-(all-trans-polyprenyl)benzene-1,4-diol (R09737, EC 2.1.1.201). Catalysed by demethylmenaquinone methyltransferase / 2-methoxy-6-polyprenyl-1,4-benzoquinol methylase: menG.
  UDP-glucose <=> UDP-glucuronate. UDP-glucose + H2O + 2 NAD+ <=> UDP-glucuronate + 2 NADH + 2 H+ (R00286, EC 1.1.1.22). Catalysed by UDPglucose 6-dehydrogenase: tuaD (GcLGCM259_2046).
  trans-Cinnamate <=> cis-3-(3-Carboxyethenyl)-3,5-cyclohexadiene-1,2-diol. trans-Cinnamate + Oxygen + NADH + H+ <=> cis-3-(3-Carboxyethenyl)-3,5-cyclohexadiene-1,2-diol + NAD+ (R06783, EC 1.14.12.19). Catalysed by 3-phenylpropionate/trans-cinnamate dioxygenase ferredoxin reductase component: GcLGCM259_2415, GcLGCM259_2762; 3-phenylpropionate/trans-cinnamate dioxygenase ferredoxin component: GcLGCM259_2416.
  Oxaloacetate <=> L-Aspartate. L-Aspartate + 2-Oxoglutarate <=> Oxaloacetate + L-Glutamate (R00355, EC 2.6.1.1). Catalysed by aspartate aminotransferase: GcLGCM259_2104.
  Pyruvate <=> L-Alanine. L-Alanine + 2-Oxoglutarate <=> Pyruvate + L-Glutamate (R00258, EC 2.6.1.2). Catalysed by alanine-synthesizing transaminase: GcLGCM259_2003.
  (6Z,9Z,12Z,15Z,18Z,21Z)-Tetracosahexaenoyl-CoA => (2E,6Z,9Z,12Z,15Z,18Z,21Z)-Tetracosaheptaenoyl-CoA. (6Z,9Z,12Z,15Z,18Z,21Z)-Tetracosahexaenoyl-CoA + Oxygen <=> (2E,6Z,9Z,12Z,15Z,18Z,21Z)-Tetracosaheptaenoyl-CoA + Hydrogen peroxide (R07934, EC 1.3.3.6). Catalysed by acyl-CoA oxidase: GcLGCM259_1388.
